Cardiolipin Biosynthesis CL(20:2(11Z,14Z)/18:0/20:3(11Z,14Z,17Z)/22:5(7Z,10Z,13Z,16Z,19Z)) (SMP0318502)

Organism: Mus musculus
Category: Metabolite Pathway / Metabolic

Summary:
Cardiolipin (CL) is an important component of the inner mitochondrial membrane where it constitutes about 20% of the total lipid composition. It is essential for the optimal function of numerous enzymes that are involved in mitochondrial energy metabolism (Wikipedia). Cardiolipin biosynthesis occurs mainly in the mitochondria, but there also exists an alternative synthesis route for CDP-diacylglycerol that takes place in the endoplasmic reticulum. This second route may supplement this pathway. All membrane-localized enzymes are coloured dark green in the image. First, dihydroxyacetone phosphate (or glycerone phosphate) from glycolysis is used by the cytosolic enzyme glycerol-3-phosphate dehydrogenase [NAD(+)] to synthesize sn-glycerol 3-phosphate. Second, the mitochondrial outer membrane enzyme glycerol-3-phosphate acyltransferase esterifies an acyl-group to the sn-1 position of sn-glycerol 3-phosphate to form 1-acyl-sn-glycerol 3-phosphate (lysophosphatidic acid or LPA). Third, the enzyme 1-acyl-sn-glycerol-3-phosphate acyltransferase converts LPA into phosphatidic acid (PA or 1,2-diacyl-sn-glycerol 3-phosphate) by esterifying an acyl-group to the sn-2 position of the glycerol backbone. PA is then transferred to the inner mitochondrial membrane to continue cardiolipin synthesis. Fourth, magnesium-dependent phosphatidate cytidylyltransferase catalyzes the conversion of PA into CDP-diacylglycerol. Fifth, CDP-diacylglycerol--glycerol-3-phosphate 3-phosphatidyltransferase synthesizes phosphatidylglycerophosphate (PGP). Sixth, phosphatidylglycerophosphatase and protein-tyrosine phosphatase dephosphorylates PGP to form phosphatidylglycerol (PG). Last, cardiolipin synthase catalyzes the synthesis of cardiolipin by transferring a phosphatidyl group from a second CDP-diacylglycerol to PG. It requires a divalent metal cation cofactor.

Reactions among these elements:
1. Dihydroxyacetone phosphate + NADH => Glycerol 3-phosphate + NAD; catalyst: Glycerol-3-phosphate dehydrogenase [NAD(+)], cytoplasmic (Gpd1)
2. Eicosadienoyl-CoA + Glycerol 3-phosphate => Coenzyme A + LysoPA(20:2(11Z,14Z)/0:0); catalyst: Glycerol-3-phosphate acyltransferase (Gpam)

Proteins:
Glycerol-3-phosphate dehydrogenase [NAD(+)], cytoplasmic (Gpd1, P13707); Glycerol-3-phosphate dehydrogenase [NAD(+)], cytoplasmic (Gpd1, Q5DTS5); 1-Acyl-sn-glycerol-3-phosphate acyltransferase epsilon (Agpat5, Q9D1E8); 1-acyl-sn-glycerol-3-phosphate acyltransferase epsilon (Agpat5, Q8CGN6); Phosphatidate cytidylyltransferase 2 (Cds2, Q99L43); Phosphatidate cytidylyltransferase 2 (Cds2, Q6NSU1); CDP-diacylglycerol--glycerol-3-phosphate 3-phosphatidyltransferase, mitochondrial (Pgs1, Q8BHF7); CDP-diacylglycerol--glycerol-3-phosphate 3-phosphatidyltransferase, mitochondrial (Pgs1, Q8R4R7); Phosphatidylglycerophosphatase and protein-tyrosine phosphatase 1 (Ptpmt1, Q66GT5); Phosphatidylglycerophosphatase and protein-tyrosine phosphatase 1 (Ptpmt1, Q9D622); Glycerol-3-phosphate acyltransferase; Cardiolipin synthase

Genes in the diagram:
Gpam, Crls1

Metabolites:
Coenzyme A; Cytidine monophosphate; Cytidine triphosphate; Dihydroxyacetone phosphate; Eicosadienoyl-CoA; Glycerol 3-phosphate; Hydrogen Ion; LysoPA(20:2(11Z,14Z)/0:0); NAD; NADH; PA(20:2(11Z,14Z)/18:0); PG(16:0/16:0); Phosphate; Pyrophosphate; Stearoyl-CoA; Water

References:
PMID 3027100, PMID 3755721, PMID 3015943, PMID 1721057, PMID 16682971, PMID 16141072